# Metabolic pathways - Rhodopseudomonas sp. P2A-2r (part 2 of 7)
KEGG pathway rhor01100
Organism: Rhodopseudomonas sp. P2A-2r (Prokaryotes > Bacteria > Alphaproteobacteria > Rhodopseudomonas)
The steps and any description are KEGG's general ones. This genome's genes are matched to them by orthology.
Only part of this genome's gene assignments is listed here.

Ornithine biosynthesis, glutamate => ornithine (module M00028, complete in this genome):
3) N-Acetyl-L-glutamate 5-phosphate <=> N-Acetyl-L-glutamate 5-semialdehyde. N-Acetyl-L-glutamate 5-semialdehyde + Orthophosphate + NADP+ <=> N-Acetyl-L-glutamate 5-phosphate + NADPH + H+ (R03443, EC 1.2.1.38). Catalysed by N-acetyl-gamma-glutamyl-phosphate reductase: argC (ONR75_16985).
4) N-Acetyl-L-glutamate 5-semialdehyde <=> N-Acetylornithine. N-Acetylornithine + 2-Oxoglutarate <=> N-Acetyl-L-glutamate 5-semialdehyde + L-Glutamate (R02283, EC 2.6.1.11). Catalysed by acetylornithine/N-succinyldiaminopimelate aminotransferase: ONR75_18745.
5) N-Acetylornithine <=> L-Ornithine. N-Acetylornithine + H2O <=> Acetate + L-Ornithine (R00669, EC 3.5.1.16). Catalysed by acetylornithine deacetylase: ONR75_03510, ONR75_07980, ONR75_20000, ONR75_31020. Alternatively: N-Acetylornithine + L-Glutamate <=> L-Ornithine + N-Acetyl-L-glutamate (R02282, EC 2.3.1.35). Catalysed by glutamate N-acetyltransferase / amino-acid N-acetyltransferase: argJ.

Guanine ribonucleotide biosynthesis, IMP => GDP,GTP (module M00050, complete in this genome):
1) IMP <=> Xanthosine 5'-phosphate. IMP + NAD+ + H2O <=> Xanthosine 5'-phosphate + NADH + H+ (R01130, EC 1.1.1.205). Catalysed by IMP dehydrogenase: guaB (ONR75_20655).
2) Xanthosine 5'-phosphate <=> GMP. ATP + Xanthosine 5'-phosphate + Ammonia <=> AMP + Diphosphate + GMP (R01230, EC 6.3.5.2). Catalysed by GMP synthase (glutamine-hydrolysing): ONR75_01885, guaA (ONR75_20615). Alternatively: ATP + Xanthosine 5'-phosphate + L-Glutamine + H2O <=> AMP + Diphosphate + GMP + L-Glutamate (R01231, EC 6.3.5.2). Catalysed by GMP synthase (glutamine-hydrolysing): ONR75_01885, guaA.
3) GMP <=> GDP. ATP + GMP <=> ADP + GDP (R00332, EC 2.7.4.8). Catalysed by guanylate kinase: gmk (ONR75_20260).
4) GDP <=> GTP. ATP + GDP <=> ADP + GTP (R00330, EC 2.7.4.6). Catalysed by nucleoside-diphosphate kinase: ndk (ONR75_20135).

Pyrimidine ribonucleotide biosynthesis, UMP => UDP/UTP,CDP/CTP (module M00052, complete in this genome):
1) UMP <=> UDP. ATP + UMP <=> ADP + UDP (R00158, EC 2.7.4.22). Catalysed by uridylate kinase: pyrH (ONR75_19760).
2) UDP <=> UTP. ATP + UDP <=> ADP + UTP (R00156, EC 2.7.4.6). Catalysed by nucleoside-diphosphate kinase: ndk.
3) UTP <=> CTP. ATP + UTP + Ammonia <=> ADP + Orthophosphate + CTP (R00571, EC 6.3.4.2). Catalysed by CTP synthase: ONR75_19510. Alternatively: ATP + UTP + L-Glutamine + H2O <=> ADP + Orthophosphate + CTP + L-Glutamate (R00573, EC 6.3.4.2). Catalysed by CTP synthase: ONR75_19510.
4) CTP <=> CDP. ATP + CDP <=> ADP + CTP (R00570, EC 2.7.4.6). Catalysed by nucleoside-diphosphate kinase: ndk.

ADP-LDmanHep biosynthesis, sedoheptulose-7P => ADP-LDmanHep (module M00064, complete in this genome):
1) Sedoheptulose 7-phosphate <=> D-glycero-beta-D-manno-Heptose 7-phosphate (R05645, EC 5.3.1.28). Catalysed by D-sedoheptulose 7-phosphate isomerase: ONR75_23195.
2) D-glycero-beta-D-manno-Heptose 7-phosphate <=> D-glycero-beta-D-manno-Heptose 1,7-bisphosphate. ATP + D-glycero-beta-D-manno-Heptose 7-phosphate <=> ADP + D-glycero-beta-D-manno-Heptose 1,7-bisphosphate (R05646, EC 2.7.1.167). Catalysed by D-beta-D-heptose 7-phosphate kinase / D-beta-D-heptose 1-phosphate adenosyltransferase: rfaE1 (ONR75_23180).
3) D-glycero-beta-D-manno-Heptose 1,7-bisphosphate <=> D-glycero-beta-D-manno-Heptose 1-phosphate. D-glycero-beta-D-manno-Heptose 1,7-bisphosphate + H2O <=> D-glycero-beta-D-manno-Heptose 1-phosphate + Orthophosphate (R05647, EC 3.1.3.82). Catalysed by D-glycero-D-manno-heptose 1,7-bisphosphate phosphatase: ONR75_23200.
4) D-glycero-beta-D-manno-Heptose 1-phosphate <=> ADP-D-glycero-beta-D-manno-heptose. ATP + D-glycero-beta-D-manno-Heptose 1-phosphate <=> Diphosphate + ADP-D-glycero-beta-D-manno-heptose (R05644, EC 2.7.7.70). Catalysed by D-beta-D-heptose 7-phosphate kinase / D-beta-D-heptose 1-phosphate adenosyltransferase: rfaE1.
5) ADP-D-glycero-beta-D-manno-heptose <=> ADP-L-glycero-beta-D-manno-heptose (R05176, EC 5.1.3.20). Catalysed by ADP-L-glycero-D-manno-heptose 6-epimerase: rfaD (ONR75_23185).

Pentose phosphate pathway, oxidative phase, glucose-6P => ribulose-5P (module M00006, complete in this genome):
1) beta-D-Glucose 6-phosphate <=> D-Glucono-1,5-lactone 6-phosphate. beta-D-Glucose 6-phosphate + NADP+ <=> D-Glucono-1,5-lactone 6-phosphate + NADPH + H+ (R02736, EC 1.1.1.363, 1.1.1.49). Catalysed by glucose-6-phosphate 1-dehydrogenase: zwf (ONR75_09655). Alternatively: beta-D-Glucose 6-phosphate + NAD+ <=> D-Glucono-1,5-lactone 6-phosphate + NADH + H+ (R10907, EC 1.1.1.363). Catalysed by glucose-6-phosphate 1-dehydrogenase: zwf.
2) D-Glucono-1,5-lactone 6-phosphate <=> 6-Phospho-D-gluconate. D-Glucono-1,5-lactone 6-phosphate + H2O <=> 6-Phospho-D-gluconate (R02035, EC 3.1.1.31). Catalysed by 6-phosphogluconolactonase: pgl (ONR75_09650).
3) 6-Phospho-D-gluconate <=> D-Ribulose 5-phosphate. 6-Phospho-D-gluconate + NADP+ <=> D-Ribulose 5-phosphate + CO2 + NADPH + H+ (R01528, EC 1.1.1.44). Catalysed by 6-phosphogluconate dehydrogenase: gnd (ONR75_09660). Alternatively: 6-Phospho-D-gluconate + NAD+ <=> D-Ribulose 5-phosphate + CO2 + NADH + H+ (R10221, EC 1.1.1.343). Catalysed by 6-phosphogluconate dehydrogenase: gnd.

Coenzyme A biosynthesis, pantothenate => CoA (module M00120, complete in this genome):
1) Pantothenate <=> D-4'-Phosphopantothenate. ATP + Pantothenate <=> ADP + D-4'-Phosphopantothenate (R03018, EC 2.7.1.33). Catalysed by type I pantothenate kinase: coaA (ONR75_01315).
2) D-4'-Phosphopantothenate <=> (R)-4'-Phosphopantothenoyl-L-cysteine. CTP + D-4'-Phosphopantothenate + L-Cysteine <=> CMP + Diphosphate + (R)-4'-Phosphopantothenoyl-L-cysteine (R04231, EC 6.3.2.5). Catalysed by phosphopantothenoylcysteine decarboxylase / phosphopantothenate---cysteine ligase: coaBC (ONR75_00715).
3) (R)-4'-Phosphopantothenoyl-L-cysteine <=> Pantetheine 4'-phosphate. (R)-4'-Phosphopantothenoyl-L-cysteine <=> Pantetheine 4'-phosphate + CO2 (R03269, EC 4.1.1.36). Catalysed by phosphopantothenoylcysteine decarboxylase / phosphopantothenate---cysteine ligase: coaBC.
4) Pantetheine 4'-phosphate <=> Dephospho-CoA. ATP + Pantetheine 4'-phosphate <=> Diphosphate + Dephospho-CoA (R03035, EC 2.7.7.3). Catalysed by pantetheine-phosphate adenylyltransferase: coaD (ONR75_19085).
5) Dephospho-CoA <=> CoA. ATP + Dephospho-CoA <=> ADP + CoA (R00130, EC 2.7.1.24). Catalysed by dephospho-CoA kinase: coaE (ONR75_01390).

Molybdenum cofactor biosynthesis, GTP => molybdenum cofactor (module M00880, complete in this genome):
1) GTP <=> (8S)-3',8-Cyclo-7,8-dihydroguanosine 5'-triphosphate. GTP + S-Adenosyl-L-methionine + Reduced acceptor <=> (8S)-3',8-Cyclo-7,8-dihydroguanosine 5'-triphosphate + 5'-Deoxyadenosine + L-Methionine + Acceptor (R09394, EC 4.1.99.22). Catalysed by GTP 3',8-cyclase: moaA (ONR75_21255).
2) (8S)-3',8-Cyclo-7,8-dihydroguanosine 5'-triphosphate <=> Precursor Z. (8S)-3',8-Cyclo-7,8-dihydroguanosine 5'-triphosphate + H2O <=> Precursor Z + Diphosphate (R11372, EC 4.6.1.17). Catalysed by cyclic pyranopterin monophosphate synthase: moaC (ONR75_19555).
3) Precursor Z <=> Molybdopterin. Precursor Z + 2 Thiocarboxy-[sulfur-carrier protein] <=> Molybdopterin + 2 Sulfur-carrier protein (R09395, EC 2.8.1.12). Catalysed by molybdopterin synthase catalytic subunit: ONR75_26165.
4) Molybdopterin <=> Adenylated molybdopterin. ATP + Molybdopterin <=> Diphosphate + Adenylated molybdopterin (R09726, EC 2.7.7.75). Catalysed by molybdopterin adenylyltransferase: moaB (ONR75_29280).
5) Adenylated molybdopterin <=> Molybdoenzyme molybdenum cofactor. Adenylated molybdopterin + Molybdate <=> Molybdoenzyme molybdenum cofactor + AMP + H2O (R09735, EC 2.10.1.1). Catalysed by molybdopterin molybdotransferase: ONR75_11435.

Adenine ribonucleotide biosynthesis, IMP => ADP,ATP (module M00049, complete in this genome):
1) IMP <=> N6-(1,2-Dicarboxyethyl)-AMP. GTP + IMP + L-Aspartate <=> GDP + Orthophosphate + N6-(1,2-Dicarboxyethyl)-AMP (R01135, EC 6.3.4.4). Catalysed by adenylosuccinate synthase: ONR75_25660.
2) N6-(1,2-Dicarboxyethyl)-AMP <=> AMP. N6-(1,2-Dicarboxyethyl)-AMP <=> Fumarate + AMP (R01083, EC 4.3.2.2). Catalysed by adenylosuccinate lyase: purB.
3) AMP <=> ADP. ATP + AMP <=> 2 ADP (R00127, EC 2.7.4.3). Catalysed by adenylate kinase: ONR75_14270.
4) ADP <=> ATP. ATP + NDP <=> ADP + Nucleoside triphosphate (R00331, EC 2.7.4.6). Catalysed by nucleoside-diphosphate kinase: ndk.

Assimilatory sulfate reduction, sulfate => H2S (module M00176, complete in this genome):
1) Sulfate <=> Adenylyl sulfate. ATP + Sulfate <=> Diphosphate + Adenylyl sulfate (R00529, EC 2.7.7.4). Catalysed by bifunctional enzyme CysN/CysC: cysC (ONR75_27200); sulfate adenylyltransferase subunit 2: cysD (ONR75_14450), ONR75_27195.
2) Adenylyl sulfate <=> 3'-Phosphoadenylyl sulfate. ATP + Adenylyl sulfate <=> ADP + 3'-Phosphoadenylyl sulfate (R00509, EC 2.7.1.25). Catalysed by bifunctional enzyme CysN/CysC: cysC.
3) 3'-Phosphoadenylyl sulfate <=> Sulfite. Thioredoxin + 3'-Phosphoadenylyl sulfate <=> Thioredoxin disulfide + Sulfite + Adenosine 3',5'-bisphosphate (R02021, EC 1.8.4.8). Catalysed by phosphoadenosine phosphosulfate reductase: ONR75_27170.
4) Sulfite <=> Hydrogen sulfide. Hydrogen sulfide + 3 NADP+ + 3 H2O <=> Sulfite + 3 NADPH + 3 H+ (R00858, EC 1.8.1.2). Catalysed by sulfite reductase (NADPH) flavoprotein alpha-component: ONR75_18720; sulfite reductase (NADPH) hemoprotein beta-component: ONR75_27180.

Glycine cleavage system (module M00621, complete in this genome):
1) Glycine + Lipoylprotein <=> [Protein]-S8-aminomethyldihydrolipoyllysine + CO2 (R03425, EC 1.4.4.2). Catalysed by glycine cleavage system P protein (glycine dehydrogenase): gcvP (ONR75_12615).
2) [Protein]-S8-aminomethyldihydrolipoyllysine + Tetrahydrofolate <=> Dihydrolipoylprotein + 5,10-Methylenetetrahydrofolate + Ammonia (R04125, EC 2.1.2.10). Catalysed by glycine cleavage system T protein (aminomethyltransferase): gcvT (ONR75_12625).
3) Dihydrolipoylprotein <=> Lipoylprotein. Dihydrolipoylprotein + NAD+ <=> Lipoylprotein + NADH + H+ (R03815, EC 1.8.1.4). Catalysed by dihydrolipoyl dehydrogenase: lpdA.
4) From the substrate of step 2: Glycine + Tetrahydrofolate <=> Ammonia + 5,10-Methylenetetrahydrofolate. Glycine + Tetrahydrofolate + NAD+ <=> 5,10-Methylenetetrahydrofolate + Ammonia + CO2 + NADH + H+ (R01221, EC 1.4.1.27). Catalysed by glycine cleavage system P protein (glycine dehydrogenase): gcvP; dihydrolipoyl dehydrogenase: lpdA; glycine cleavage system T protein (aminomethyltransferase): gcvT; glycine cleavage system H protein: gcvH (ONR75_12620).

Assimilatory nitrate reduction, nitrate => ammonia (module M00531, complete in this genome):
1) Nitrate <=> Nitrite. Nitrite + Acceptor + H2O <=> Nitrate + Reduced acceptor (R00798, EC 1.7.99.-). Catalysed by nitrate reductase (cytochrome): napA (ONR75_26600).
2) Nitrite <=> Ammonia. Ammonia + 2 H2O + 6 Oxidized ferredoxin <=> Nitrite + 6 Reduced ferredoxin + 6 H+ (R00790, EC 1.7.7.1). Catalysed by ferredoxin-nitrite reductase: ONR75_18725. Alternatively: Ammonia + 3 NAD+ + 2 H2O <=> Nitrite + 3 NADH + 3 H+ (R00787, EC 1.7.1.4). Catalysed by nitrite reductase [NAD(P)H] large subunit: ONR75_11665. Alternatively: Ammonia + 3 NADP+ + 2 H2O <=> Nitrite + 3 NADPH + 3 H+ (R00789, EC 1.7.1.4). Catalysed by nitrite reductase [NAD(P)H] large subunit: ONR75_11665.

Proline biosynthesis, glutamate => proline (module M00015, complete in this genome):
1) L-Glutamate <=> L-Glutamyl 5-phosphate. ATP + L-Glutamate <=> ADP + L-Glutamyl 5-phosphate (R00239, EC 2.7.2.11). Catalysed by glutamate 5-kinase: proB (ONR75_03790).
2) L-Glutamyl 5-phosphate <=> L-Glutamate 5-semialdehyde. L-Glutamate 5-semialdehyde + Orthophosphate + NADP+ <=> L-Glutamyl 5-phosphate + NADPH + H+ (R03313, EC 1.2.1.41). Catalysed by glutamate-5-semialdehyde dehydrogenase: ONR75_02580.
3) L-Glutamate 5-semialdehyde <=> (S)-1-Pyrroline-5-carboxylate. L-Glutamate 5-semialdehyde <=> (S)-1-Pyrroline-5-carboxylate + H2O (R03314). Non-enzymatic.
4) (S)-1-Pyrroline-5-carboxylate <=> L-Proline. L-Proline + NADP+ <=> (S)-1-Pyrroline-5-carboxylate + NADPH + H+ (R01251, EC 1.5.1.2). Catalysed by pyrroline-5-carboxylate reductase: proC (ONR75_26130).

Pyruvate oxidation, pyruvate => acetyl-CoA (module M00307, complete in this genome):
1) Pyruvate + Thiamin diphosphate => 2-(alpha-Hydroxyethyl)thiamine diphosphate. Pyruvate + Thiamin diphosphate <=> 2-(alpha-Hydroxyethyl)thiamine diphosphate + CO2 (R00014, EC 1.2.4.1, 2.2.1.6). Catalysed by pyruvate dehydrogenase E1 component subunit alpha: pdhA (ONR75_19360); pyruvate dehydrogenase E1 component subunit beta: ONR75_19355; acetolactate synthase I/II/III large subunit: ONR75_23030, ONR75_28210; acetolactate synthase I/III small subunit: ilvN.
2) 2-(alpha-Hydroxyethyl)thiamine diphosphate + Enzyme N6-(lipoyl)lysine <=> [Dihydrolipoyllysine-residue acetyltransferase] S-acetyldihydrolipoyllysine + Thiamin diphosphate (R03270, EC 1.2.4.1). Catalysed by pyruvate dehydrogenase E1 component subunit alpha: pdhA; pyruvate dehydrogenase E1 component subunit beta: ONR75_19355.
3) [Dihydrolipoyllysine-residue acetyltransferase] S-acetyldihydrolipoyllysine => Acetyl-CoA + Enzyme N6-(dihydrolipoyl)lysine. Acetyl-CoA + Enzyme N6-(dihydrolipoyl)lysine <=> CoA + [Dihydrolipoyllysine-residue acetyltransferase] S-acetyldihydrolipoyllysine (R02569, EC 2.3.1.12). Catalysed by pyruvate dehydrogenase E2 component (dihydrolipoyllysine-residue acetyltransferase): ONR75_19345.
Alternative to steps 1-3: Pyruvate <=> Acetyl-CoA. Pyruvate + CoA + NAD+ <=> Acetyl-CoA + CO2 + NADH + H+ (R00209, EC 1.2.1.104). Catalysed by pyruvate dehydrogenase E1 component subunit alpha: pdhA; pyruvate dehydrogenase E1 component subunit beta: ONR75_19355; dihydrolipoyl dehydrogenase: lpdA; pyruvate dehydrogenase E2 component (dihydrolipoyllysine-residue acetyltransferase): ONR75_19345. Alternatively: 2 Reduced ferredoxin + Acetyl-CoA + CO2 + 2 H+ <=> 2 Oxidized ferredoxin + Pyruvate + CoA (R01196, EC 1.2.7.11). Catalysed by 2-oxoglutarate/2-oxoacid ferredoxin oxidoreductase subunit alpha: ONR75_10575; 2-oxoglutarate/2-oxoacid ferredoxin oxidoreductase subunit beta: ONR75_10570.
4) Enzyme N6-(dihydrolipoyl)lysine <=> Enzyme N6-(lipoyl)lysine. Reaction R07618 (lpdA), as in step 3 of module M00011.

Phosphatidylcholine (PC) biosynthesis, PE => PC (module M00091, complete in this genome):
1) Phosphatidylethanolamine <=> Phosphatidyl-N-methylethanolamine. S-Adenosyl-L-methionine + Phosphatidylethanolamine <=> S-Adenosyl-L-homocysteine + Phosphatidyl-N-methylethanolamine (R02056, EC 2.1.1.17). Catalysed by phosphatidylethanolamine/phosphatidyl-N-methylethanolamine N-methyltransferase: ONR75_01175, ONR75_28925.
2) Phosphatidyl-N-methylethanolamine <=> Phosphatidyl-N-dimethylethanolamine. S-Adenosyl-L-methionine + Phosphatidyl-N-methylethanolamine <=> S-Adenosyl-L-homocysteine + Phosphatidyl-N-dimethylethanolamine (R03424, EC 2.1.1.71). Catalysed by phosphatidylethanolamine/phosphatidyl-N-methylethanolamine N-methyltransferase: ONR75_01175, ONR75_28925.
3) Phosphatidyl-N-dimethylethanolamine <=> Phosphatidylcholine. S-Adenosyl-L-methionine + Phosphatidyl-N-dimethylethanolamine <=> S-Adenosyl-L-homocysteine + Phosphatidylcholine (R01320, EC 2.1.1.71). Catalysed by phosphatidylethanolamine/phosphatidyl-N-methylethanolamine N-methyltransferase: ONR75_01175, ONR75_28925.

GDP-Man biosynthesis, Fru-6P => GDP-Man (module M01000, complete in this genome):
1) D-Fructose 6-phosphate <=> D-Mannose 6-phosphate. D-Mannose 6-phosphate <=> D-Fructose 6-phosphate (R00772, EC 5.3.1.8). Catalysed by mannose-1-phosphate guanylyltransferase / mannose-6-phosphate isomerase: ONR75_23160.
2) D-Mannose 6-phosphate <=> D-Mannose 1-phosphate (R01818, EC 5.4.2.8). Catalysed by phosphomannomutase / phosphoglucomutase: ONR75_24580.
3) D-Mannose 1-phosphate <=> GDP-mannose. GTP + D-Mannose 1-phosphate <=> Diphosphate + GDP-mannose (R00885, EC 2.7.7.13). Catalysed by mannose-1-phosphate guanylyltransferase / mannose-6-phosphate isomerase: ONR75_23160.

GDP-D-Rha biosynthesis, GDP-Man => GDP-D-Rha (module M01018, complete in this genome):
1) GDP-mannose <=> GDP-4-dehydro-6-deoxy-D-mannose. GDP-mannose <=> GDP-4-dehydro-6-deoxy-D-mannose + H2O (R00888, EC 4.2.1.47). Catalysed by GDPmannose 4,6-dehydratase: gmd (ONR75_25230).
2) GDP-4-dehydro-6-deoxy-D-mannose <=> GDP-6-deoxy-D-mannose. GDP-6-deoxy-D-mannose + NAD+ <=> GDP-4-dehydro-6-deoxy-D-mannose + NADH + H+ (R03397, EC 1.1.1.281). Catalysed by GDP-4-dehydro-6-deoxy-D-mannose reductase: ONR75_25225. Alternatively: GDP-6-deoxy-D-mannose + NADP+ <=> GDP-4-dehydro-6-deoxy-D-mannose + NADPH + H+ (R03399, EC 1.1.1.281). Catalysed by GDP-4-dehydro-6-deoxy-D-mannose reductase: ONR75_25225.

Cysteine biosynthesis, serine => cysteine (module M00021, complete in this genome):
1) L-Serine <=> O-Acetyl-L-serine. L-Serine + Acetyl-CoA <=> O-Acetyl-L-serine + CoA (R00586, EC 2.3.1.30). Catalysed by serine O-acetyltransferase: cysE (ONR75_06335), cysE (ONR75_13345).
2) O-Acetyl-L-serine + Hydrogen sulfide <=> L-Cysteine. O-Acetyl-L-serine + Hydrogen sulfide <=> L-Cysteine + Acetate (R00897, EC 2.5.1.47). Catalysed by cysteine synthase: ONR75_17415, cysK (ONR75_18930).

Polyamine biosynthesis, arginine => ornithine => putrescine (module M00134, complete in this genome):
1) L-Arginine <=> L-Ornithine. L-Arginine + H2O <=> L-Ornithine + Urea (R00551, EC 3.5.3.1). Catalysed by arginase: rocF (ONR75_28620).
2) L-Ornithine <=> Putrescine. L-Ornithine <=> Putrescine + CO2 (R00670, EC 4.1.1.17). Catalysed by ornithine decarboxylase: ONR75_06425.

Glutathione biosynthesis, glutamate => glutathione (module M00118, complete in this genome):
1) L-Glutamate <=> gamma-L-Glutamyl-L-cysteine. ATP + L-Glutamate + L-Cysteine <=> ADP + Orthophosphate + gamma-L-Glutamyl-L-cysteine (R00894, EC 6.3.2.2). Catalysed by glutamate---cysteine ligase: ONR75_31620.
2) gamma-L-Glutamyl-L-cysteine <=> Glutathione. ATP + gamma-L-Glutamyl-L-cysteine + Glycine <=> ADP + Orthophosphate + Glutathione (R00497, EC 6.3.2.3). Catalysed by glutathione synthase: gshB (ONR75_01240).

CAM (Crassulacean acid metabolism), light (module M00169, complete in this genome):
1) (S)-Malate <=> Pyruvate + CO2. (S)-Malate + NADP+ <=> Pyruvate + CO2 + NADPH + H+ (R00216, EC 1.1.1.40). Catalysed by malate dehydrogenase (oxaloacetate-decarboxylating)(NADP+): ONR75_20060.
2) Pyruvate <=> Phosphoenolpyruvate. ATP + Pyruvate + Orthophosphate <=> AMP + Phosphoenolpyruvate + Diphosphate (R00206, EC 2.7.9.1). Catalysed by pyruvate, orthophosphate dikinase: ppdK (ONR75_28900), ONR75_29260.

Proline degradation, proline => glutamate (module M00970, complete in this genome):
1) L-Proline <=> (S)-1-Pyrroline-5-carboxylate. L-Proline + Quinone <=> (S)-1-Pyrroline-5-carboxylate + Hydroquinone (R01253, EC 1.5.5.2). Catalysed by RHH-type transcriptional regulator, proline utilization regulon repressor / proline dehydrogenase / delta 1-pyrroline-5-carboxylate dehydrogenase: putA (ONR75_28310).
2) (S)-1-Pyrroline-5-carboxylate <=> L-Glutamate 5-semialdehyde. L-Glutamate 5-semialdehyde <=> (S)-1-Pyrroline-5-carboxylate + H2O (R03314). Non-enzymatic.
3) L-Glutamate 5-semialdehyde <=> L-Glutamate. L-Glutamate 5-semialdehyde + NADP+ + H2O <=> L-Glutamate + NADPH + H+ (R13148, EC 1.2.1.88). Catalysed by RHH-type transcriptional regulator, proline utilization regulon repressor / proline dehydrogenase / delta 1-pyrroline-5-carboxylate dehydrogenase: putA.

Citrate cycle (TCA cycle, Krebs cycle) (module M00009, partly present):
1) Acetyl-CoA + Oxaloacetate <=> Citrate. Citrate + CoA <=> Acetyl-CoA + H2O + Oxaloacetate (R00351, EC 2.3.3.1). Catalysed by citrate synthase: gltA (ONR75_19670).
2) Citrate <=> Isocitrate. Reaction R01325 then R01900 or R01324.
3) Isocitrate <=> 2-Oxoglutarate. Isocitrate + NADP+ <=> Oxalosuccinate + NADPH + H+ (R01899, EC 1.1.1.42). Catalysed by isocitrate dehydrogenase: ONR75_12655. Then: Oxalosuccinate <=> 2-Oxoglutarate + CO2 (R00268, EC 1.1.1.42). Catalysed by isocitrate dehydrogenase: ONR75_12655. Alternatively: Isocitrate + NADP+ <=> 2-Oxoglutarate + CO2 + NADPH + H+ (R00267, EC 1.1.1.42). Catalysed by isocitrate dehydrogenase: ONR75_12655.
4) 2-Oxoglutarate + Enzyme N6-(lipoyl)lysine => [Dihydrolipoyllysine-residue succinyltransferase] S-succinyldihydrolipoyllysine. Reaction R00621 (ONR75_02465), as in step 1 of module M00011. Then: Reaction R03316 (ONR75_02465), as in step 1 of module M00011. Alternatively: Reaction R01700 (ONR75_02465), as in step 1 of module M00011.
5) [Dihydrolipoyllysine-residue succinyltransferase] S-succinyldihydrolipoyllysine => Succinyl-CoA + Enzyme N6-(dihydrolipoyl)lysine. Reaction R02570 (odhB), as in step 2 of module M00011.
6) Enzyme N6-(dihydrolipoyl)lysine <=> Enzyme N6-(lipoyl)lysine. Reaction R07618 (lpdA), as in step 3 of module M00011.
Alternative to steps 4-5: 2-Oxoglutarate <=> Succinyl-CoA. Reaction R01197 (ONR75_10575, ONR75_10570), as in the alternative to steps 1-2 of module M00011.
7) Succinyl-CoA <=> Succinate. Reaction R00405 (sucD), as in step 4 of module M00011. Alternatively: Reaction R10343 (ONR75_00660), as in step 4 of module M00011.
8) Succinate <=> Fumarate. Reaction R02164 (sdhA, ONR75_02110, sdhC, sdhD), as in step 5 of module M00011.
9) Fumarate <=> (S)-Malate. Reaction R01082 (fumC), as in step 6 of module M00011.
10) (S)-Malate <=> Oxaloacetate. Reaction R00342 (mdh), as in step 7 of module M00011.

Reductive pentose phosphate cycle (Calvin cycle) (module M00165, partly present):
1) CO2 + D-Ribulose 1,5-bisphosphate <=> 3-Phospho-D-glycerate. D-Ribulose 1,5-bisphosphate + CO2 + H2O <=> 2 3-Phospho-D-glycerate (R00024, EC 4.1.1.39). Catalysed by ribulose-bisphosphate carboxylase small chain: ONR75_07660.
2) 3-Phospho-D-glycerate <=> 3-Phospho-D-glyceroyl phosphate. ATP + 3-Phospho-D-glycerate <=> ADP + 3-Phospho-D-glyceroyl phosphate (R01512, EC 2.7.2.3). Catalysed by phosphoglycerate kinase: ONR75_26975.
3) 3-Phospho-D-glyceroyl phosphate <=> D-Glyceraldehyde 3-phosphate. Reaction R01061 or R01063.
4) D-Glyceraldehyde 3-phosphate <=> Glycerone phosphate (R01015, EC 5.3.1.1). Catalysed by triosephosphate isomerase (TIM): tpiA (ONR75_19520).
5) D-Glyceraldehyde 3-phosphate + Glycerone phosphate <=> D-Fructose 1,6-bisphosphate. D-Fructose 1,6-bisphosphate <=> Glycerone phosphate + D-Glyceraldehyde 3-phosphate (R01068, EC 4.1.2.13). Catalysed by fructose-bisphosphate aldolase, class II: fba (ONR75_07650), fba (ONR75_26985).
6) D-Fructose 1,6-bisphosphate <=> D-Fructose 6-phosphate. D-Fructose 1,6-bisphosphate + H2O <=> D-Fructose 6-phosphate + Orthophosphate (R00762, EC 3.1.3.11). Catalysed by fructose-1,6-bisphosphatase I: ONR75_07630, ONR75_07635; fructose-1,6-bisphosphatase II / sedoheptulose-1,7-bisphosphatase: glpX (ONR75_17030).
7) D-Fructose 6-phosphate + D-Glyceraldehyde 3-phosphate <=> D-Erythrose 4-phosphate + D-Xylulose 5-phosphate (R01067, EC 2.2.1.1). Catalysed by transketolase: tkt (ONR75_07645), ONR75_25055, ONR75_25060, tkt (ONR75_26965).
8) D-Erythrose 4-phosphate + Glycerone phosphate <=> Sedoheptulose 1,7-bisphosphate. Sedoheptulose 1,7-bisphosphate <=> Glycerone phosphate + D-Erythrose 4-phosphate (R01829, EC 4.1.2.13). Catalysed by fructose-bisphosphate aldolase, class II: fba.
9) From the product of step 7: D-Erythrose 4-phosphate + D-Fructose 6-phosphate <=> Sedoheptulose 7-phosphate + D-Glyceraldehyde 3-phosphate. Reaction R08575.
10) From the product of step 8: Sedoheptulose 1,7-bisphosphate <=> Sedoheptulose 7-phosphate. Sedoheptulose 1,7-bisphosphate + H2O <=> Sedoheptulose 7-phosphate + Orthophosphate (R01845, EC 3.1.3.11, 3.1.3.37). Catalysed by fructose-1,6-bisphosphatase II / sedoheptulose-1,7-bisphosphatase: glpX.
11) Sedoheptulose 7-phosphate + D-Glyceraldehyde 3-phosphate <=> D-Ribose 5-phosphate + D-Xylulose 5-phosphate (R01641, EC 2.2.1.1). Catalysed by transketolase: tkt, ONR75_25055, ONR75_25060.
12) D-Ribose 5-phosphate <=> D-Ribulose 5-phosphate. Reaction R01056.
13) From the product of step 11: D-Xylulose 5-phosphate <=> D-Ribulose 5-phosphate. D-Ribulose 5-phosphate <=> D-Xylulose 5-phosphate (R01529, EC 5.1.3.1). Catalysed by ribulose-phosphate 3-epimerase: rpe (ONR75_12910).
14) D-Ribulose 5-phosphate <=> D-Ribulose 1,5-bisphosphate. ATP + D-Ribulose 5-phosphate <=> ADP + D-Ribulose 1,5-bisphosphate (R01523, EC 2.7.1.19). Catalysed by phosphoribulokinase: ONR75_07640.

Photorespiration (module M00532, partly present):
1) D-Ribulose 1,5-bisphosphate <=> 2-Phosphoglycolate + 3-Phospho-D-glycerate. D-Ribulose 1,5-bisphosphate + Oxygen <=> 3-Phospho-D-glycerate + 2-Phosphoglycolate (R03140, EC 4.1.1.39). Catalysed by ribulose-bisphosphate carboxylase small chain: ONR75_07660.
2) 2-Phosphoglycolate <=> Glycolate. 2-Phosphoglycolate + H2O <=> Glycolate + Orthophosphate (R01334, EC 3.1.3.18). Catalysed by phosphoglycolate phosphatase: ONR75_21245, ONR75_23500.
3) Glycolate + Oxygen <=> Glyoxylate + Hydrogen peroxide (R00475, EC 1.1.3.15). Catalysed by glycolate dehydrogenase FAD-linked subunit: ONR75_26560; glycolate dehydrogenase FAD-binding subunit: ONR75_26555; glycolate dehydrogenase iron-sulfur subunit: glcF (ONR75_26550).
4) Hydrogen peroxide => Oxygen. 2 Hydrogen peroxide <=> Oxygen + 2 H2O (R00009, EC 1.11.1.6). Catalysed by catalase: ONR75_28640.
5) From the product of step 3: Glyoxylate + L-Glutamate <=> 2-Oxoglutarate + Glycine. Glycine + 2-Oxoglutarate <=> Glyoxylate + L-Glutamate (R00372, EC 2.6.1.44). Catalysed by alanine-glyoxylate transaminase / serine-glyoxylate transaminase / serine-pyruvate transaminase: ONR75_01750, ONR75_25375.
Alternative to step 5: Glyoxylate <=> Glycine. L-Alanine + Glyoxylate <=> Pyruvate + Glycine (R00369, EC 2.6.1.44). Catalysed by alanine-glyoxylate transaminase / serine-glyoxylate transaminase / serine-pyruvate transaminase: ONR75_01750, ONR75_25375.
6) Glycine <=> L-Serine. 5,10-Methylenetetrahydrofolate + Glycine + H2O <=> Tetrahydrofolate + L-Serine (R00945, EC 2.1.2.1). Catalysed by glycine hydroxymethyltransferase: ONR75_15530.
7) L-Serine + Glyoxylate <=> Hydroxypyruvate + Glycine (R00588, EC 2.6.1.45). Catalysed by alanine-glyoxylate transaminase / serine-glyoxylate transaminase / serine-pyruvate transaminase: ONR75_01750, ONR75_25375.
8) Hydroxypyruvate <=> D-Glycerate. D-Glycerate + NAD+ <=> Hydroxypyruvate + NADH + H+ (R01388, EC 1.1.1.26, 1.1.1.81). Catalysed by glyoxylate reductase: ONR75_00615; glyoxylate/hydroxypyruvate reductase: ONR75_12805. Alternatively: D-Glycerate + NADP+ <=> Hydroxypyruvate + NADPH + H+ (R01392, EC 1.1.1.79, 1.1.1.81). Catalysed by glyoxylate/hydroxypyruvate reductase: ONR75_12805.
9) D-Glycerate <=> 3-Phospho-D-glycerate. Reaction R01514.
10) From the product of step 7: Glycine <=> Ammonia. Reaction R01221 (gcvP, lpdA, gcvT, gcvH), as in step 4 of module M00621.

Lysine biosynthesis, succinyl-DAP pathway, aspartate => lysine (module M00016, partly present):
1) L-Aspartate <=> 4-Phospho-L-aspartate. Reaction R00480.
2) 4-Phospho-L-aspartate <=> L-Aspartate 4-semialdehyde. L-Aspartate 4-semialdehyde + Orthophosphate + NADP+ <=> 4-Phospho-L-aspartate + NADPH + H+ (R02291, EC 1.2.1.11). Catalysed by aspartate-semialdehyde dehydrogenase: ONR75_02190.
3) L-Aspartate 4-semialdehyde <=> (2S,4S)-4-Hydroxy-2,3,4,5-tetrahydrodipicolinate. L-Aspartate 4-semialdehyde + Pyruvate <=> (2S,4S)-4-Hydroxy-2,3,4,5-tetrahydrodipicolinate + H2O (R10147, EC 4.3.3.7). Catalysed by 4-hydroxy-tetrahydrodipicolinate synthase: ONR75_06500, dapA (ONR75_11475), ONR75_11590, ONR75_14510, dapA (ONR75_15280), ONR75_16605, dapA (ONR75_18380), ONR75_19685, ONR75_24280.
4) (2S,4S)-4-Hydroxy-2,3,4,5-tetrahydrodipicolinate <=> 2,3,4,5-Tetrahydrodipicolinate. 2,3,4,5-Tetrahydrodipicolinate + NAD+ + H2O <=> (2S,4S)-4-Hydroxy-2,3,4,5-tetrahydrodipicolinate + NADH + H+ (R04198, EC 1.17.1.8). Catalysed by 4-hydroxy-tetrahydrodipicolinate reductase: dapB (ONR75_01155). Alternatively: 2,3,4,5-Tetrahydrodipicolinate + NADP+ + H2O <=> (2S,4S)-4-Hydroxy-2,3,4,5-tetrahydrodipicolinate + NADPH + H+ (R04199, EC 1.17.1.8). Catalysed by 4-hydroxy-tetrahydrodipicolinate reductase: dapB.
5) 2,3,4,5-Tetrahydrodipicolinate <=> N-Succinyl-2-L-amino-6-oxoheptanedioate. Succinyl-CoA + 2,3,4,5-Tetrahydrodipicolinate + H2O <=> CoA + N-Succinyl-2-L-amino-6-oxoheptanedioate (R04365, EC 2.3.1.117). Catalysed by 2,3,4,5-tetrahydropyridine-2,6-dicarboxylate N-succinyltransferase: dapD (ONR75_05960).
6) N-Succinyl-2-L-amino-6-oxoheptanedioate <=> N-Succinyl-LL-2,6-diaminoheptanedioate. N-Succinyl-LL-2,6-diaminoheptanedioate + 2-Oxoglutarate <=> N-Succinyl-2-L-amino-6-oxoheptanedioate + L-Glutamate (R04475, EC 2.6.1.17). Catalysed by acetylornithine/N-succinyldiaminopimelate aminotransferase: ONR75_18745; N-succinyldiaminopimelate aminotransferase: ONR75_21115.
7) N-Succinyl-LL-2,6-diaminoheptanedioate <=> LL-2,6-Diaminoheptanedioate. N-Succinyl-LL-2,6-diaminoheptanedioate + H2O <=> Succinate + LL-2,6-Diaminoheptanedioate (R02734, EC 3.5.1.18). Catalysed by succinyl-diaminopimelate desuccinylase: dapE (ONR75_05950), ONR75_06600.
8) LL-2,6-Diaminoheptanedioate <=> meso-2,6-Diaminoheptanedioate (R02735, EC 5.1.1.7). Catalysed by diaminopimelate epimerase: dapF (ONR75_02300).
9) meso-2,6-Diaminoheptanedioate <=> L-Lysine. meso-2,6-Diaminoheptanedioate <=> L-Lysine + CO2 (R00451, EC 4.1.1.20). Catalysed by diaminopimelate decarboxylase: lysA (ONR75_05555).

Heme biosynthesis, plants and bacteria, glutamate => heme (module M00121, partly present):
1) L-Glutamate <=> L-Glutamyl-tRNA(Glu). tRNA(Glu) + L-Glutamate + ATP <=> L-Glutamyl-tRNA(Glu) + Diphosphate + AMP (R05578, EC 6.1.1.17). Catalysed by glutamyl-tRNA synthetase: gltX (ONR75_19665).
2) L-Glutamyl-tRNA(Glu) <=> (S)-4-Amino-5-oxopentanoate. Reaction R04109.
3) (S)-4-Amino-5-oxopentanoate <=> 5-Aminolevulinate. Reaction R02272.
4) 5-Aminolevulinate <=> Porphobilinogen. 2 5-Aminolevulinate <=> Porphobilinogen + 2 H2O (R00036, EC 4.2.1.24). Catalysed by porphobilinogen synthase: hemB (ONR75_15485).
5) Porphobilinogen <=> Hydroxymethylbilane. 4 Porphobilinogen + H2O <=> Hydroxymethylbilane + 4 Ammonia (R00084, EC 2.5.1.61). Catalysed by hydroxymethylbilane synthase: hemC (ONR75_29845).
6) Hydroxymethylbilane <=> Uroporphyrinogen III. Hydroxymethylbilane <=> Uroporphyrinogen III + H2O (R03165, EC 4.2.1.75). Catalysed by uroporphyrinogen-III synthase: ONR75_24680.
7) Uroporphyrinogen III <=> Coproporphyrinogen III. Uroporphyrinogen III <=> Coproporphyrinogen III + 4 CO2 (R03197, EC 4.1.1.37). Catalysed by uroporphyrinogen decarboxylase: hemE (ONR75_07605).
8) Coproporphyrinogen III <=> Protoporphyrinogen IX. Coproporphyrinogen III + Oxygen <=> Protoporphyrinogen IX + 2 CO2 + 2 H2O (R03220, EC 1.3.3.3). Catalysed by coproporphyrinogen III oxidase: hemF (ONR75_07610). Alternatively: Coproporphyrinogen III + 2 S-Adenosyl-L-methionine <=> Protoporphyrinogen IX + 2 CO2 + 2 L-Methionine + 2 5'-Deoxyadenosine (R06895, EC 1.3.98.3). Catalysed by oxygen-independent coproporphyrinogen III oxidase: hemN (ONR75_28505).
9) Protoporphyrinogen IX <=> Protoporphyrin. Protoporphyrinogen IX + 3 Acceptor <=> Protoporphyrin + 3 Reduced acceptor (R12605, EC 1.3.99.-). Catalysed by protoporphyrinogen IX oxidase: hemJ (ONR75_01405).
10) Protoporphyrin <=> Heme. Protoporphyrin + Fe2+ <=> Heme + 2 H+ (R00310, EC 4.98.1.1). Catalysed by protoporphyrin/coproporphyrin ferrochelatase: hemH (ONR75_06450).

Riboflavin biosynthesis, plants and bacteria, GTP => riboflavin/FMN/FAD (module M00125, partly present):
1) GTP <=> 2,5-Diamino-6-(5-phospho-D-ribosylamino)pyrimidin-4(3H)-one. GTP + 4 H2O <=> Formate + 2,5-Diamino-6-(5-phospho-D-ribosylamino)pyrimidin-4(3H)-one + 2 Orthophosphate (R00425, EC 3.5.4.25). Catalysed by 3,4-dihydroxy 2-butanone 4-phosphate synthase / GTP cyclohydrolase II: ribB (ONR75_08050).
2) 2,5-Diamino-6-(5-phospho-D-ribosylamino)pyrimidin-4(3H)-one <=> 5-Amino-6-(5'-phosphoribosylamino)uracil. 2,5-Diamino-6-(5-phospho-D-ribosylamino)pyrimidin-4(3H)-one + H2O <=> 5-Amino-6-(5'-phosphoribosylamino)uracil + Ammonia (R03459, EC 3.5.4.26). Catalysed by diaminohydroxyphosphoribosylaminopyrimidine deaminase / 5-amino-6-(5-phosphoribosylamino)uracil reductase: ribD (ONR75_15540).
3) 5-Amino-6-(5'-phosphoribosylamino)uracil <=> 5-Amino-6-(5'-phospho-D-ribitylamino)uracil. 5-Amino-6-(5'-phospho-D-ribitylamino)uracil + NADP+ <=> 5-Amino-6-(5'-phosphoribosylamino)uracil + NADPH + H+ (R03458, EC 1.1.1.193). Catalysed by diaminohydroxyphosphoribosylaminopyrimidine deaminase / 5-amino-6-(5-phosphoribosylamino)uracil reductase: ribD.
4) 5-Amino-6-(5'-phospho-D-ribitylamino)uracil <=> 5-Amino-6-(1-D-ribitylamino)uracil. Reaction R07280.
5) New starting compound: D-Ribulose 5-phosphate <=> L-3,4-Dihydroxybutan-2-one 4-phosphate. D-Ribulose 5-phosphate <=> L-3,4-Dihydroxybutan-2-one 4-phosphate + Formate (R07281, EC 4.1.99.12). Catalysed by 3,4-dihydroxy 2-butanone 4-phosphate synthase / GTP cyclohydrolase II: ribB.
6) 5-Amino-6-(1-D-ribitylamino)uracil + L-3,4-Dihydroxybutan-2-one 4-phosphate <=> 6,7-Dimethyl-8-(D-ribityl)lumazine. 5-Amino-6-(1-D-ribitylamino)uracil + L-3,4-Dihydroxybutan-2-one 4-phosphate <=> 6,7-Dimethyl-8-(D-ribityl)lumazine + 2 H2O + Orthophosphate (R04457, EC 2.5.1.78). Catalysed by 6,7-dimethyl-8-ribityllumazine synthase: ribH (ONR75_15550), ONR75_26115, ONR75_28885.
7) 6,7-Dimethyl-8-(D-ribityl)lumazine <=> Riboflavin. 2 6,7-Dimethyl-8-(D-ribityl)lumazine <=> Riboflavin + 5-Amino-6-(1-D-ribitylamino)uracil (R00066, EC 2.5.1.9). Catalysed by riboflavin synthase: ONR75_15545.
8) Riboflavin <=> FMN. ATP + Riboflavin <=> ADP + FMN (R00549, EC 2.7.1.26). Catalysed by riboflavin kinase / FMN adenylyltransferase: ONR75_26275.
9) FMN <=> FAD. ATP + FMN <=> Diphosphate + FAD (R00161, EC 2.7.7.2). Catalysed by riboflavin kinase / FMN adenylyltransferase: ONR75_26275.

Methionine biosynthesis, aspartate => homoserine => methionine (module M00017, partly present):
1) L-Aspartate <=> 4-Phospho-L-aspartate. Reaction R00480.
2) 4-Phospho-L-aspartate <=> L-Aspartate 4-semialdehyde. Reaction R02291 (ONR75_02190), as in step 2 of module M00016.
3) L-Aspartate 4-semialdehyde <=> L-Homoserine. L-Homoserine + NAD+ <=> L-Aspartate 4-semialdehyde + NADH + H+ (R01773, EC 1.1.1.3). Catalysed by homoserine dehydrogenase: ONR75_17025. Alternatively: L-Homoserine + NADP+ <=> L-Aspartate 4-semialdehyde + NADPH + H+ (R01775, EC 1.1.1.3). Catalysed by homoserine dehydrogenase: ONR75_17025.
4) L-Homoserine <=> O-Succinyl-L-homoserine. Succinyl-CoA + L-Homoserine <=> CoA + O-Succinyl-L-homoserine (R01777, EC 2.3.1.46). Catalysed by homoserine O-acetyltransferase/O-succinyltransferase: ONR75_05620, ONR75_10670, ONR75_27975.
5) O-Succinyl-L-homoserine <=> L-Cystathionine. Reaction R03260.
6) From the product of step 3: L-Homoserine <=> O-Phospho-L-homoserine. ATP + L-Homoserine <=> ADP + O-Phospho-L-homoserine (R01771, EC 2.7.1.39). Catalysed by homoserine kinase type II: ONR75_05165.
7) O-Phospho-L-homoserine <=> L-Cystathionine. Reaction R13363.
8) L-Cystathionine <=> L-Homocysteine. L-Cystathionine + H2O <=> L-Homocysteine + Ammonia + Pyruvate (R01286, EC 4.4.1.13). Catalysed by cysteine-S-conjugate beta-lyase: metC (ONR75_17390).
9) L-Homocysteine <=> L-Methionine. 5-Methyltetrahydrofolate + L-Homocysteine <=> Tetrahydrofolate + L-Methionine (R00946, EC 2.1.1.13). Catalysed by 5-methyltetrahydrofolate--homocysteine methyltransferase: metH (ONR75_27610). Alternatively: 5-Methyltetrahydropteroyltri-L-glutamate + L-Homocysteine <=> Tetrahydropteroyltri-L-glutamate + L-Methionine (R04405, EC 2.1.1.14). Catalysed by 5-methyltetrahydropteroyltriglutamate--homocysteine methyltransferase: ONR75_13240.
